AGORA2 Escherichia coli EC1856: Plant polysaccharide degradation
Organism: Escherichia coli EC1856
6 reactions and 5 genes.

1. UDP-apiose:apigenin 7-O-beta-D-glucoside 2-O-beta-D-apiofuranosyltransferase
   Apigenin 7-O-beta-D-glucoside + UDP-apiose ⇌ Apigenin 7-O-[beta-D-apiosyl-(1->2)-beta-D-glucoside] + proton + UDP  (cytosol)
   Genes: ECEC1856_RS23200

2. ATP:L-arabinose 1-phosphotransferase
   L-arabinose + ATP ⇌ ADP + beta-L-Arabinose 1-phosphate  (cytosol)
   Genes: ECEC1856_RS02915 or WP_000144081.1

3. a-galactosidase (melibiose), EC 3.2.1.22
   Water + Melibiose → D-Galactose + D-glucose  (cytosol)
   Genes: ECEC1856_RS01725
   MetaNetX MNXR93706

4. a-galactosidase (stachyose), EC 3.2.1.22
   Water + Stachyose ⇌ D-Galactose + Raffinose  (cytosol)
   Genes: ECEC1856_RS01725
   MetaNetX MNXR35877

5. Raffinose galactohydrolase, EC 3.2.1.22
   Water + Raffinose → D-Galactose + Sucrose  (cytosol)
   Genes: ECEC1856_RS01725
   MetaNetX MNXR32322

6. Vicianin hydrolase
   Benzaldehyde cyanohydrin + Vicianose ⇌ Water + (R)-Vicianin  (cytosol)
   Genes: ECEC1856_RS03970

Genes: ECEC1856_RS23200, ECEC1856_RS02915, WP_000144081.1, ECEC1856_RS01725, ECEC1856_RS03970